One subsystem of AGORA2 Escherichia coli O104 H4 str Ec11 4987, a genome-scale metabolic model of Escherichia coli O104 H4 str Ec11 4987, version 2.01: 33 reactions and 40 genes.

- 3-hydroxycinnamic acid + H+ + NADH + O2 => 2,3-dihydroxicinnamic acid + H2O + NAD+ in the cytosol. 3-hydroxycinnamate hydroxylase (EC 1.14.13.-), encoded by BAE69_RS18675. MetaNetX MNXR156.
- 2,3-dihydroxicinnamic acid + O2 => H+ + 2-hydroxy-6-ketononatrienedioate in the cytosol. 2,3-dihydroxycinnamate 1,2-dioxygenase (EC 1.13.11.16), encoded by BAE69_RS18680. MetaNetX MNXR1547.
- H2O + 2-hydroxy-6-ketononatrienedioate => Fumarate + H+ + 2-Oxopent-4-enoate in the cytosol. 2-hydroxy-6-ketononotrienedioate hydrolase (EC 3.7.1.14), encoded by BAE69_RS18685. MetaNetX MNXR79300.
- H2O + 2-Oxopent-4-enoate => 4-Hydroxy-2-oxopentanoate in the cytosol. 2-oxopent-4-enoate hydratase (EC 4.2.1.80), encoded by WP_000160720.1 or BAE69_RS18690. MetaNetX MNXR69594.
- 4-Hydroxy-2-oxopentanoate => Acetaldehyde + Pyruvate in the cytosol. 4-hydroxy-2-oxopentanoate aldolase (EC 4.1.3.39), encoded by (WP_001013499.1 or BAE69_RS18700) or (WP_001013499.1 or BAE69_RS18700). MetaNetX MNXR2997.
- 3-(3-hydroxy-phenyl)propionate + H+ + NADH + O2 => 3-(2,3-Dihydroxyphenyl)propanoate + H2O + NAD+ in the cytosol. 3-(3-hydroxy-phenyl)propionate hydroxylase (EC 1.14.13.-), encoded by BAE69_RS18675. MetaNetX MNXR162.
- 3-(2,3-Dihydroxyphenyl)propanoate + O2 => H+ + 2-Hydroxy-6-oxonona-2,4-diene-1,9-dioate in the cytosol. 2,3-dihydroxypheylpropionate 1,2-dioxygenase (EC 1.13.11.16), encoded by BAE69_RS18680. MetaNetX MNXR75896.
- H2O + 2-Hydroxy-6-oxonona-2,4-diene-1,9-dioate => H+ + 2-Oxopent-4-enoate + Succinate in the cytosol. 2-hydroxy-6-ketonona-2,4-dienedioic acid hydrolase (EC 3.7.1.-), encoded by BAE69_RS18685. MetaNetX MNXR71753.
- trans-Cinnamate + H+ + NADH + O2 => cis-3-(3-carboxyethenyl)-3,5-cyclohexadiene-1,2-diol + NAD+ in the cytosol. Cinnamate dioxygenase (EC 1.14.12.19, 1.14.12.-), encoded by BAE69_RS05965 or BAE69_RS05970. MetaNetX MNXR1169.
- cis-3-(3-carboxyethenyl)-3,5-cyclohexadiene-1,2-diol + NAD+ => 2,3-dihydroxicinnamic acid + H+ + NADH in the cytosol. 2,3-dihydroxycinnamate dehydrogenase (EC 1.3.1.87), encoded by BAE69_RS05980. MetaNetX MNXR1546.
- D-Erythrose 4-phosphate + H2O + Phosphoenolpyruvate => 2-Dehydro-3-deoxy-D-arabino-heptonate 7-phosphate + phosphate in the cytosol. 3-deoxy-D-arabino-heptulosonate 7-phosphate synthetase (EC 4.1.2.15), encoded by unknown gene and (BAE69_RS20645 or BAE69_RS06290 or BAE69_RS00800) and unknown gene. MetaNetX MNXR1486.
- 2-Dehydro-3-deoxy-D-arabino-heptonate 7-phosphate => 3-Dehydroquinate + phosphate in the cytosol. 3-dehydroquinate synthase (EC 4.2.3.4), encoded by BAE69_RS10690 or WP_000439846.1. MetaNetX MNXR1594.
- 3-Dehydroquinate => 3-Dehydroshikimate + H2O in the cytosol. 3-dehydroquinate dehydratase, irreversible (EC 4.2.1.10), encoded by BAE69_RS00735. MetaNetX MNXR55233.
- 3-Dehydroshikimate + H+ + NADPH <=> NADP+ + Shikimate in the cytosol. shikimate dehydrogenase (EC 1.1.1.25), encoded by BAE69_RS10210 or BAE69_RS00730 or WP_000727834.1 or WP_000451211.1 or WP_000383460.1. MetaNetX MNXR55917.
- NAD+ + Shikimate <=> 3-Dehydroshikimate + H+ + NADH in the cytosol. shikimate:NAD+ 3-oxidoreductase, encoded by WP_000383460.1.
- ATP + Shikimate => ADP + H+ + Shikimate 5-phosphate in the cytosol. shikimate kinase (EC 2.7.1.71), encoded by 1240763.3.2132_1.peg. MetaNetX MNXR4842.
- Phosphoenolpyruvate + Shikimate 5-phosphate <=> 5-O-(1-Carboxyvinyl)-3-phosphoshikimate + phosphate in the cytosol. 3-phosphoshikimate 1-carboxyvinyltransferase (EC 2.5.1.19), encoded by 1240763.3.4346_6.peg. MetaNetX MNXR4464.
- 5-O-(1-Carboxyvinyl)-3-phosphoshikimate => chorismate + phosphate in the cytosol. chorismate synthase (EC 4.2.3.5), encoded by 1240763.3.946_9.peg. MetaNetX MNXR1160.
- chorismate => Prephenate in the cytosol. chorismate mutase (EC 5.4.99.5), encoded by 1240763.3.1232_10_13.peg or 1240763.3.1233_10_23.peg or 1240763.3.3858_10.peg. MetaNetX MNXR1159.
- L-Arogenate + 2-Oxoglutarate <=> L-glutamate + Prephenate in the cytosol. L-arogenate aminotransferase, encoded by WP_001297164.1 or BAE69_RS09180.
- 2-Oxoglutarate + L-phenylalanine <=> L-glutamate + keto-phenylpyruvate in the cytosol. Phenylalanine Transaminase (EC 2.6.1.1, 2.6.1.42, 2.6.1.5, 2.6.1.57, 2.6.1.58, 2.6.1.9), encoded by 1240763.3.2934_16.peg or 1240763.3.3299_21.peg or 1240763.3.4367_21.peg or 1240763.3.644_20.peg. Rhea 25155; KEGG R00694; MetaNetX MNXR102631.
- L-Arogenate + Oxaloacetate <=> L-aspartate + Prephenate in the cytosol. L-arogenate:2-oxoglutarate aminotransferase (EC 2.6.1.57), encoded by 1240763.3.2934_16.peg or 1240763.3.3299_21.peg or 1240763.3.4367_21.peg or 1240763.3.644_20.peg. MetaNetX MNXR8691.
- H+ + Prephenate => CO2 + H2O + keto-phenylpyruvate in the cytosol. prephenate dehydratase (EC 4.2.1.51), encoded by 1240763.3.1232_10_13.peg. MetaNetX MNXR4404.
- NADP+ + Quinate <=> 3-Dehydroquinate + H+ + NADPH in the cytosol. L-quinate:NADP+ 3-oxidoreductase, encoded by WP_000383460.1.
- NAD+ + Quinate <=> 3-Dehydroquinate + H+ + NADH in the cytosol. Quinate:NAD+ 5-oxidoreductase, encoded by WP_000383460.1.
- H+ + Melilotate + NADH + O2 => 3-(2,3-Dihydroxyphenyl)propanoate + H2O + NAD+ in the cytosol. Melilotate 3-monooxygenase (EC 1.14.13.4), encoded by BAE69_RS18675. MetaNetX MNXR7422.
- H+ + L-phenylalanine => CO2 + 2-phenylethanamine in the cytosol. L-Phenylalanine Carboxy-Lyase (EC 4.1.1.28, 4.1.1.53), encoded by BAE69_RS14195 or WP_001005579.1. Rhea 19720; KEGG R00699; MetaNetX MNXR102650.
- H+ + NADH + O2 + Phenylpropanoate => cis-3-(3-carboxyethyl)-3,5-cyclohexadiene-1,2-diol + NAD+ in the cytosol. Phenylpropanoate Dioxygenase (EC 1.14.12.19), encoded by BAE69_RS05965 or BAE69_RS05970 or (BAE69_RS05975 and BAE69_RS05985). MetaNetX MNXR4410.
- cis-3-(3-carboxyethyl)-3,5-cyclohexadiene-1,2-diol + NAD+ => 3-(2,3-Dihydroxyphenyl)propanoate + H+ + NADH in the cytosol. 2,3-dihydroxyphenylpropionate dehydrogenase (EC 1.3.1.87), encoded by BAE69_RS05980. MetaNetX MNXR1582.
- H2O + NAD+ + phenylacetaldehyde => 2 H+ + NADH + phenylacetate in the cytosol. Phenylacetaldehyde:NAD+ Oxidoreductase Phenylalanine Metabolism Styrene Degradation (EC 1.2.1.5), encoded by BAE69_RS25210 or WP_000138619.1. MetaNetX MNXR652.
- ATP + CoA + phenylacetate => AMP + phenylacetyl-CoA(4-) + Diphosphate in the cytosol. Phenylacetate Coenzyme A Ligase (EC 6.2.1.30), encoded by BAE69_RS25275. Rhea 20959; KEGG R02539; MetaNetX MNXR102315.
- H2O + O2 + phenylacetyl-CoA(4-) => cis-dihydrodiol derivative of phenylacetyl-CoA in the cytosol. predicted multicomponent oxygenase/reductase subunit for phenylacetic acid degradation (EC 1.14.13.149), no gene assigned.
- CoA + cis-dihydrodiol derivative of phenylacetyl-CoA + H2O => Acetyl-CoA + 3-hydroxyadipyl-CoA in the cytosol. Beta-ketoadipyl-CoA thiolase (EC 2.3.1.16), no gene assigned.

Genes: BAE69_RS18675, 1240763.3.1232_10_13.peg, 1240763.3.1233_10_23.peg, 1240763.3.3858_10.peg, 1240763.3.946_9.peg, BAE69_RS05965, BAE69_RS05970, BAE69_RS20645, BAE69_RS06290, BAE69_RS00800, BAE69_RS05980, BAE69_RS18680, BAE69_RS10690, WP_000439846.1, BAE69_RS00735, BAE69_RS18685, WP_001013499.1, BAE69_RS18700, WP_001297164.1, BAE69_RS09180, 1240763.3.2934_16.peg, 1240763.3.3299_21.peg, 1240763.3.4367_21.peg, 1240763.3.644_20.peg, WP_000160720.1, BAE69_RS18690, BAE69_RS25275, BAE69_RS14195, WP_001005579.1, BAE69_RS05975, BAE69_RS05985, 1240763.3.4346_6.peg, WP_000383460.1, BAE69_RS10210, BAE69_RS00730, WP_000727834.1, WP_000451211.1, 1240763.3.2132_1.peg, BAE69_RS25210, WP_000138619.1

Subsystem: Phenylalanine metabolism